AGORA 1.03 Gordonia terrae NBRC 100016: Glycine, serine, alanine, and threonine metabolism
Organism: Gordonia terrae NBRC 100016
21 reactions and 54 genes.

- ammonioacetone + Water + O2 -> Hydrogen peroxide + methylglyoxal + Ammonium in the cytosol. Aminoacetone:Oxygen Oxidoreductase (Deaminating) (Flavin-Containing) (EC 1.4.3.21, 1.4.3.4, 1.4.3.6), encoded by g.241256.CDS.2374 or g.241256.CDS.1968.
- L-aspartate(1-) + ATP -> 4-Phospho-L-aspartate + ADP in the cytosol. aspartate kinase, irreversible, encoded by g.241256.CDS.2620 or g.241256.CDS.4123.
- L-Aspartate 4-semialdehyde + Nicotinamide adenine dinucleotide phosphate + hydrogenphosphate <-> 4-Phospho-L-aspartate + proton + Nicotinamide adenine dinucleotide phosphate - reduced in the cytosol. aspartate-semialdehyde dehydrogenase (EC 1.2.1.11), encoded by g.241256.CDS.2893 or g.241256.CDS.2893.
- Choline sulfate + Water -> Choline + proton + sulfate in the cytosol. Choline sulfate sulfohydrolase (EC 3.1.6.6), encoded by g.241256.CDS.4068.
- Choline + Nicotinamide adenine dinucleotide -> betaine aldehyde + proton + Nicotinamide adenine dinucleotide - reduced in the cytosol. choline dehydrogenase (EC 1.1.1, 1.1.1.1), encoded by (g.241256.CDS.1116 or g.241256.CDS.2913) or (g.241256.CDS.3280 or g.241256.CDS.2753 or g.241256.CDS.1842 or g.241256.CDS.3703 or g.241256.CDS.1314 or g.241256.CDS.1812 or g.241256.CDS.2937 or g.241256.CDS.2225 or g.241256.CDS.2955 or g.241256.CDS.4907 or g.241256.CDS.2056 or g.241256.CDS.3650 or g.241256.CDS.1139 or g.241256.CDS.4371).
- betaine aldehyde + Water + Nicotinamide adenine dinucleotide -> glycine betaine + 2 proton + Nicotinamide adenine dinucleotide - reduced in the cytosol. betaine-aldehyde dehydrogenase (EC 1.2.1.8), encoded by g.241256.CDS.2220.
- betaine aldehyde + Water + Nicotinamide adenine dinucleotide phosphate -> glycine betaine + 2 proton + Nicotinamide adenine dinucleotide phosphate - reduced in the cytosol. betaine-aldehyde dehydrogenase (EC 1.2.1.8), encoded by g.241256.CDS.2220.
- L-homoserine + Nicotinamide adenine dinucleotide <-> L-Aspartate 4-semialdehyde + proton + Nicotinamide adenine dinucleotide - reduced in the cytosol. homoserine dehydrogenase (NADH), encoded by g.241256.CDS.3366 or g.241256.CDS.3366.
- L-homoserine + Nicotinamide adenine dinucleotide phosphate <-> L-Aspartate 4-semialdehyde + proton + Nicotinamide adenine dinucleotide phosphate - reduced in the cytosol. homoserine dehydrogenase (NADPH) (EC 1.1.1.3), encoded by g.241256.CDS.3366 or g.241256.CDS.3366.
- ATP + L-homoserine -> ADP + proton + O-phosphonato-L-homoserine(2-) in the cytosol. homoserine kinase (EC 2.7.1.39), encoded by g.241256.CDS.3557.
- Water + O-phosphonato-L-homoserine(2-) -> hydrogenphosphate + L-threonine in the cytosol. Threonine Synthase (EC 4.2.3.1), encoded by g.241256.CDS.3626.
- L-threonine -> 2-Oxobutanoate + Ammonium in the cytosol. L-Threonine Deaminase (EC 4.3.1.19), encoded by g.241256.CDS.1725 or g.241256.CDS.820 or g.241256.CDS.289.
- 3-Phospho-D-glycerate + Nicotinamide adenine dinucleotide <-> 3-phosphonatooxypyruvate(3-) + proton + Nicotinamide adenine dinucleotide - reduced in the cytosol. 3-Phospho-D-glycerateNAD+ 2-oxidoreductase, encoded by g.241256.CDS.1024 or g.241256.CDS.1318 or g.241256.CDS.1620 or g.241256.CDS.1787 or g.241256.CDS.4474.
- 3-phosphonatooxypyruvate(3-) + L-glutamate(1-) -> 2-Oxoglutarate + O-Phospho-L-serine in the cytosol. Phosphoserine Transaminase (EC 2.6.1.52), encoded by g.241256.CDS.3118.
- Water + O-Phospho-L-serine -> hydrogenphosphate + L-serine in the cytosol. Phosphoserine Phosphatase (L-Serine) (EC 3.1.3.3), encoded by g.241256.CDS.1035 or g.241256.CDS.3153 or g.241256.CDS.1781.
- Hydrogen sulfide + L-serine -> L-cysteine + Water in the cytosol. L-Serine hydro-lyase (adding homocysteine), encoded by g.241256.CDS.502 or g.241256.CDS.785.
- L-serine + 5,6,7,8-Tetrahydrofolate <-> Glycine + Water + 5,10-Methylenetetrahydrofolate in the cytosol. Glycine Hydroxymethyltransferase, Reversible (EC 2.1.2.1), encoded by g.241256.CDS.2812 or g.241256.CDS.3461 or g.241256.CDS.294.
- Glycine + proton + Lipoylprotein -> S-Aminomethyldihydrolipoylprotein + carbon dioxide in the cytosol. glycine-cleavage complex (EC 1.4.4.2), encoded by g.241256.CDS.2658 or g.241256.CDS.3260.
- S-Aminomethyldihydrolipoylprotein + 5,6,7,8-Tetrahydrofolate -> Dihydrolipolprotein + 5,10-Methylenetetrahydrofolate + Ammonium in the cytosol. glycine cleavage complex (EC 2.1.2.10), encoded by ((g.241256.CDS.3824 or g.241256.CDS.2841) and (g.241256.CDS.2513 or g.241256.CDS.1920)) or (g.241256.CDS.1544 or g.241256.CDS.1411).
- Dihydrolipolprotein + Nicotinamide adenine dinucleotide -> proton + Lipoylprotein + Nicotinamide adenine dinucleotide - reduced in the cytosol. glycine-cleavage complex (EC 1.8.1.4), encoded by (g.241256.CDS.404 or g.241256.CDS.4384) or ((g.241256.CDS.2658 or g.241256.CDS.3260) and (g.241256.CDS.3824 or g.241256.CDS.2841)) or (unknown gene and (g.241256.CDS.2841 or g.241256.CDS.3824) and unknown gene).
- Water + O2 + Sarcosine -> formaldehyde + Glycine + Hydrogen peroxide in the cytosol. sarcosine oxidase (EC 1.5.3.1), encoded by unknown gene and g.241256.CDS.2429.